One subsystem of GCF_902374605.1 (pascalaldo/bigg_models_data), a genome-scale metabolic model of an organism or community that the file does not name: 5 reactions and 1 gene.
The model file names no subsystems; reactions are grouped by the subsystem or pathway that their identifiers have in BiGG, VMH, KEGG or MetaCyc, so a group may be only a fragment of its pathway.

- Beta Alaninamide + H2O → Beta-Alanine + Ammonium in the cytosol. Beta Alaninamide amidohydrolase, encoded by CLOINNGCF_902374605_02960.
- Beta alanylL alanine + H2O → D-Alanine + L-Alanine in the cytosol. Beta alanine L alanine dipeptidase, encoded by CLOINNGCF_902374605_02960.
- Beta alanyl beta alanine + H2O → 2 D-Alanine in the cytosol. Beta alanine beta alanine dipeptidase, encoded by CLOINNGCF_902374605_02960.
- Beta alanylL glycine + H2O → D-Alanine + Glycine in the cytosol. Beta alanine L glycine dipeptidase, encoded by CLOINNGCF_902374605_02960.
- Beta alanylL leucine + H2O → D-Alanine + L-Leucine in the cytosol. Beta alanine L leucine dipeptidase, encoded by CLOINNGCF_902374605_02960.

Subsystem: Alternate Carbon and Nitrogen source, Dipeptide Metabolism